One subsystem of AGORA2 Streptococcus pneumoniae GA17570, a genome-scale metabolic model of Streptococcus pneumoniae GA17570, version 2.01: 5 reactions and 3 genes.

- L-cysteinylglycine + Water -> L-cysteine + Glycine in the cytosol. Alanyl Aminopeptidase (Cys-Gly) (EC 3.4.11.1, 3.4.11.2, 3.4.11.23, 3.4.13.-, 3.4.13.18), encoded by SPAR50_RS08590 or SPAR50_RS04385.
- ATP + L-cysteine + L-glutamate -> ADP + gamma-L-Glutamyl-L-cysteine + proton + hydrogenphosphate in the cytosol. Gamma-Glutamylcysteine Synthetase (EC 6.3.2.2), no gene assigned.
- ATP + gamma-L-Glutamyl-L-cysteine + Glycine -> ADP + Reduced glutathione + proton + hydrogenphosphate in the cytosol. Glutathione Synthetase (EC 6.3.2.3), no gene assigned.
- 2 Reduced glutathione + Nicotinamide adenine dinucleotide phosphate <-> Oxidized glutathione + proton + Nicotinamide adenine dinucleotide phosphate - reduced in the cytosol. glutathione disulfide reductase (EC 1.8.1.7), encoded by SPAR50_RS06920.
- L-cysteinylglycine + L-glutamate -> Reduced glutathione + Water in the cytosol. Gamma-glutamyltransferase (EC 2.3.2.2), no gene assigned.

Genes: SPAR50_RS08590, SPAR50_RS04385, SPAR50_RS06920

Subsystem: Glutathione metabolism